AGORA2 Staphylococcus aureus subsp aureus CGS01: Cholesterol metabolism
Organism: Staphylococcus aureus subsp aureus CGS01
6 reactions and 5 genes.

1. Dimethylallyltranstransferase, EC 2.5.1.1
   Dimethylallyl diphosphate + Isopentenyl diphosphate → Geranyl diphosphate + Diphosphate  (cytosol)
   Genes: unknown gene and CGSSA01_RS16660 and unknown genes

2. Geranyltranstransferase, EC 2.5.1.10
   Geranyl diphosphate + Isopentenyl diphosphate → Farnesyl diphosphate + Diphosphate  (cytosol)
   Genes: unknown genes and CGSSA01_RS16660 and unknown gene

3. farnesyl-diphosphate:farnesyl-diphosphate farnesyltransferase (4,4-diapophytoene forming)
   2 Farnesyl diphosphate → Dehydrosqualene + 2 Diphosphate  (cytosol)
   Genes: CGSSA01_RS24010

4. Farnesyltranstransferase, EC 2.5.1.29
   Farnesyl diphosphate + Isopentenyl diphosphate → 2-trans,6-trans,10-trans-geranylgeranyl diphosphate(3-) + Diphosphate  (cytosol)
   Genes: CGSSA01_RS20930 or CGSSA01_RS20920

5. Farnesyltranstransferase (Trans, Trans, Cis-Geranylgeranyl Diphosphate-Generating), EC 2.5.1.-
   Farnesyl diphosphate + Isopentenyl diphosphate → Diphosphate + trans,trans,cis-Geranylgeranyl diphosphate  (cytosol)
   Genes: CGSSA01_RS17200

6. (R)-Mevalonate:NADP+ Oxidoreductase (Coa Acylating), EC 1.1.1.34
   CoA + (R)-mevalonate + 2 NADP+ ⇌ 2 H+ + Hydroxymethylglutaryl-CoA + 2 NADPH  (cytosol)

Genes: CGSSA01_RS16660, CGSSA01_RS24010, CGSSA01_RS20930, CGSSA01_RS20920, CGSSA01_RS17200